Cardiolipin Biosynthesis CL(20:4(5Z,8Z,11Z,14Z)/18:2(9Z,12Z)/22:5(4Z,7Z,10Z,13Z,16Z)/18:2(9Z,12Z)) (SMP0072103, PW073119)

Organism: Mus musculus
Category: Metabolic

Summary
Cardiolipin (CL) is an important component of the inner mitochondrial membrane where it constitutes about 20% of the total lipid composition. It is essential for the optimal function of numerous enzymes that are involved in mitochondrial energy metabolism (Wikipedia). Cardiolipin biosynthesis occurs mainly in the mitochondria, but there also exists an alternative synthesis route for CDP-diacylglycerol that takes place in the endoplasmic reticulum. This second route may supplement this pathway. All membrane-localized enzymes are coloured dark green in the image. First, dihydroxyacetone phosphate (or glycerone phosphate) from glycolysis is used by the cytosolic enzyme glycerol-3-phosphate dehydrogenase [NAD(+)] to synthesize sn-glycerol 3-phosphate. Second, the mitochondrial outer membrane enzyme glycerol-3-phosphate acyltransferase esterifies an acyl-group to the sn-1 position of sn-glycerol 3-phosphate to form 1-acyl-sn-glycerol 3-phosphate (lysophosphatidic acid or LPA). Third, the enzyme 1-acyl-sn-glycerol-3-phosphate acyltransferase converts LPA into phosphatidic acid (PA or 1,2-diacyl-sn-glycerol 3-phosphate) by esterifying an acyl-group to the sn-2 position of the glycerol backbone. PA is then transferred to the inner mitochondrial membrane to continue cardiolipin synthesis. Fourth, magnesium-dependent phosphatidate cytidylyltransferase catalyzes the conversion of PA into CDP-diacylglycerol. Fifth, CDP-diacylglycerol--glycerol-3-phosphate 3-phosphatidyltransferase synthesizes phosphatidylglycerophosphate (PGP). Sixth, phosphatidylglycerophosphatase and protein-tyrosine phosphatase dephosphorylates PGP to form phosphatidylglycerol (PG). Last, cardiolipin synthase catalyzes the synthesis of cardiolipin by transferring a phosphatidyl group from a second CDP-diacylglycerol to PG. It requires a divalent metal cation cofactor.

Proteins
Glycerol-3-phosphate acyltransferase 1, mitochondrial (Gpam, Q61586); Phosphatidylglycerophosphatase and protein-tyrosine phosphatase 1 (Ptpmt1, Q66GT5); CDP-diacylglycerol--glycerol-3-phosphate 3-phosphatidyltransferase, mitochondrial (Pgs1, Q8BHF7); Phosphatidate cytidylyltransferase 2 (Cds2, Q99L43); 1-acyl-sn-glycerol-3-phosphate acyltransferase epsilon (Agpat5, Q9D1E8); Cardiolipin synthase (CMP-forming) (Crls1, Q80ZM8); Glycerol-3-phosphate dehydrogenase [NAD(+)], cytoplasmic (Gpd1, P13707)

Metabolites
Arachidonyl-CoA; CDP-DG(20:4(5Z,8Z,11Z,14Z)/18:2(9Z,12Z)); CDP-DG(22:5(4Z,7Z,10Z,13Z,16Z)/18:2(9Z,12Z)); CL(20:4(5Z,8Z,11Z,14Z)/18:2(9Z,12Z)/22:5(4Z,7Z,10Z,13Z,16Z)/18:2(9Z,12Z)); Coenzyme A; Cytidine monophosphate; Cytidine triphosphate; Dihydroxyacetone phosphate; Glycerol 3-phosphate; Hydrogen Ion; LPA(20:4(5Z,8Z,11Z,14Z)/0:0); Linoleoyl-CoA; NAD; NADH; PA(20:4(5Z,8Z,11Z,14Z)/18:2(9Z,12Z)); PG(20:4(5Z,8Z,11Z,14Z)/18:2(9Z,12Z)); PGP(20:4(5Z,8Z,11Z,14Z)/18:2(9Z,12Z)); Phosphate; Pyrophosphate; Water

Reactions
1. NADH + Dihydroxyacetone phosphate + Hydrogen Ion => NAD + Glycerol 3-phosphate; catalyst: Glycerol-3-phosphate dehydrogenase [NAD(+)], cytoplasmic (Gpd1)
2. Arachidonyl-CoA + Glycerol 3-phosphate => Coenzyme A + LPA(20:4(5Z,8Z,11Z,14Z)/0:0); catalyst: Glycerol-3-phosphate acyltransferase 1, mitochondrial (Gpam)
3. Linoleoyl-CoA + LPA(20:4(5Z,8Z,11Z,14Z)/0:0) => PA(20:4(5Z,8Z,11Z,14Z)/18:2(9Z,12Z)) + Coenzyme A; catalyst: 1-acyl-sn-glycerol-3-phosphate acyltransferase epsilon (Agpat5)
4. Transport: PA(20:4(5Z,8Z,11Z,14Z)/18:2(9Z,12Z)) [Mitochondrial Outer Membrane] => PA(20:4(5Z,8Z,11Z,14Z)/18:2(9Z,12Z)) [Mitochondrial Inner Membrane]
5. PA(20:4(5Z,8Z,11Z,14Z)/18:2(9Z,12Z)) + Cytidine triphosphate => CDP-DG(20:4(5Z,8Z,11Z,14Z)/18:2(9Z,12Z)) + Pyrophosphate; catalyst: Phosphatidate cytidylyltransferase 2 (Cds2); EC 2.7.7.41
6. CDP-DG(20:4(5Z,8Z,11Z,14Z)/18:2(9Z,12Z)) + Glycerol 3-phosphate => Cytidine monophosphate + PGP(20:4(5Z,8Z,11Z,14Z)/18:2(9Z,12Z)); catalyst: CDP-diacylglycerol--glycerol-3-phosphate 3-phosphatidyltransferase, mitochondrial (Pgs1); EC 2.7.8.5
7. Water + PGP(20:4(5Z,8Z,11Z,14Z)/18:2(9Z,12Z)) => PG(20:4(5Z,8Z,11Z,14Z)/18:2(9Z,12Z)) + Phosphate; catalyst: Phosphatidylglycerophosphatase and protein-tyrosine phosphatase 1 (Ptpmt1)
8. PG(20:4(5Z,8Z,11Z,14Z)/18:2(9Z,12Z)) + CDP-DG(22:5(4Z,7Z,10Z,13Z,16Z)/18:2(9Z,12Z)) => Cytidine monophosphate + CL(20:4(5Z,8Z,11Z,14Z)/18:2(9Z,12Z)/22:5(4Z,7Z,10Z,13Z,16Z)/18:2(9Z,12Z)); catalyst: Cardiolipin synthase (CMP-forming) (Crls1)

Linked pathways
Glycolysis via Dihydroxyacetone phosphate